ModelinRefCondition_thf_c (bgoli/cbmpy-dev): Tyrosine, Tryptophan, and Phenylalanine Metabolism
Organism: an organism or community that the file does not name
19 reactions.
The model file names no subsystems; reactions are grouped by the subsystem or pathway that their identifiers have in BiGG, VMH, KEGG or MetaCyc, so a group may be only a fragment of its pathway.

1. tyrosine transaminase (TYRTA), EC 2.6.1.1, 2.6.1.5, 2.6.1.57
   2-Oxoglutarate + L-Tyrosine ⇌ 3-(4-Hydroxyphenyl)pyruvate + L-Glutamate  (cytosol)

2. phenylalanine transaminase (PHETA1), EC 2.6.1.1, 2.6.1.5, 2.6.1.57
   2-Oxoglutarate + L-Phenylalanine ⇌ L-Glutamate + Phenylpyruvate  (cytosol)

3. shikimate kinase (SHKK), EC 2.7.1.71
   ATP + Shikimate → ADP + H+ + Shikimate 5-phosphate  (cytosol)

4. chorismate synthase (CHORS), EC 4.2.3.5
   5-O-(1-Carboxyvinyl)-3-phosphoshikimate → Phosphate + chorismate  (cytosol)

5. anthranilate synthase (ANS), EC 4.1.3.27
   L-Glutamine + chorismate → H+ + L-Glutamate + Pyruvate + Anthranilate  (cytosol)

6. anthranilate phosphoribosyltransferase (ANPRT), EC 2.4.2.18
   5-Phospho-alpha-D-ribose 1-diphosphate + Anthranilate → Diphosphate + N-(5-Phospho-D-ribosyl)anthranilate  (cytosol)

7. phosphoribosylanthranilate isomerase (irreversible) (PRAIi), EC 5.3.1.24
   N-(5-Phospho-D-ribosyl)anthranilate → 1-(2-Carboxyphenylamino)-1-deoxy-D-ribulose 5-phosphate  (cytosol)

8. indole-3-glycerol-phosphate synthase (IGPS), EC 4.1.1.48
   H+ + 1-(2-Carboxyphenylamino)-1-deoxy-D-ribulose 5-phosphate → CO2 + H2O + C'-(3-Indolyl)-glycerol 3-phosphate  (cytosol)

9. Tryptophan synthase (indoleglycerol phosphate) (TRPS3), EC 4.1.2.8, 4.2.1.20
   C'-(3-Indolyl)-glycerol 3-phosphate → Glyceraldehyde 3-phosphate + Indole  (cytosol)

10. Tryptophan synthase (indole) (TRPS2), EC 4.2.1.122, 4.2.1.20
   Indole + L-Serine ⇌ L-Tryptophan + H2O  (cytosol)

11. tryptophan synthase (indoleglycerol phosphate) (TRPS1), EC 4.2.1.20
   L-Serine + C'-(3-Indolyl)-glycerol 3-phosphate → H2O + Glyceraldehyde 3-phosphate + L-Tryptophan  (cytosol)

12. chorismate mutase (CHORM), EC 5.4.99.5
   chorismate → Prephenate  (cytosol)

13. prephenate dehydratase (PPNDH), EC 4.2.1.51, 4.2.1.91
   H+ + Prephenate → CO2 + H2O + Phenylpyruvate  (cytosol)

14. prephenate dehydrogenase (PPND), EC 1.3.1.12
   NAD+ + Prephenate → NADH + 3-(4-Hydroxyphenyl)pyruvate + CO2  (cytosol)

15. amidase (AMID3), EC 3.5.1.4
   H2O + Indole-3-acetamide → Ammonium + Indole-3-acetate  (cytosol)

16. amidase (AMID2), EC 3.5.1.11, 3.5.1.4
   H2O + 2-Phenylacetamide → Ammonium + Phenylacetic acid  (cytosol)

17. 3-deoxy-D-arabino-heptulosonate 7-phosphate synthetase (DDPA), EC 2.5.1.54
   H2O + D-Erythrose 4-phosphate + Phosphoenolpyruvate → Phosphate + 2-Dehydro-3-deoxy-D-arabino-heptonate 7-phosphate  (cytosol)

18. 3-dehydroquinate synthase (DHQS), EC 4.2.3.4
   2-Dehydro-3-deoxy-D-arabino-heptonate 7-phosphate → Phosphate + 3-Dehydroquinate  (cytosol)

19. 3-dehydroquinate dehydratase, irreversible (DHQTi), EC 4.2.1.10
   3-Dehydroquinate → H2O + 3-Dehydroshikimate  (cytosol)